Cardiolipin Biosynthesis CL(10:0/10:0/10:0/i-14:0) (SMP0175298, PW176990)

Organism: Homo sapiens
Category: Metabolite Pathway / Metabolic

Description:
Cardiolipin (CL) is an important component of the inner mitochondrial membrane where it constitutes about 20% of the total lipid composition. It is essential for the optimal function of numerous enzymes that are involved in mitochondrial energy metabolism (Wikipedia). Cardiolipin biosynthesis occurs mainly in the mitochondria, but there also exists an alternative synthesis route for CDP-diacylglycerol that takes place in the endoplasmic reticulum. This second route may supplement this pathway. All membrane-localized enzymes are coloured dark green in the image. First, dihydroxyacetone phosphate (or glycerone phosphate) from glycolysis is used by the cytosolic enzyme glycerol-3-phosphate dehydrogenase [NAD(+)] to synthesize sn-glycerol 3-phosphate. Second, the mitochondrial outer membrane enzyme glycerol-3-phosphate acyltransferase esterifies an acyl-group to the sn-1 position of sn-glycerol 3-phosphate to form 1-acyl-sn-glycerol 3-phosphate (lysophosphatidic acid or LPA). Third, the enzyme 1-acyl-sn-glycerol-3-phosphate acyltransferase converts LPA into phosphatidic acid (PA or 1,2-diacyl-sn-glycerol 3-phosphate) by esterifying an acyl-group to the sn-2 position of the glycerol backbone. PA is then transferred to the inner mitochondrial membrane to continue cardiolipin synthesis. Fourth, magnesium-dependent phosphatidate cytidylyltransferase catalyzes the conversion of PA into CDP-diacylglycerol. Fifth, CDP-diacylglycerol--glycerol-3-phosphate 3-phosphatidyltransferase synthesizes phosphatidylglycerophosphate (PGP). Sixth, phosphatidylglycerophosphatase and protein-tyrosine phosphatase dephosphorylates PGP to form phosphatidylglycerol (PG). Last, cardiolipin synthase catalyzes the synthesis of cardiolipin by transferring a phosphatidyl group from a second CDP-diacylglycerol to PG. It requires a divalent metal cation cofactor.

Reactions among these elements:
1. Dihydroxyacetone phosphate + NADH => Glycerol 3-phosphate + NAD; catalyst: Glycerol-3-phosphate dehydrogenase [NAD(+)], cytoplasmic (GPD1)
2. Decanoyl-CoA + Glycerol 3-phosphate => Coenzyme A + LysoPA(10:0/0:0); catalyst: Glycerol-3-phosphate acyltransferase (GPAM), glycerol-3-phosphate acyltransferase
3. LysoPA(10:0/0:0) + Decanoyl-CoA => Coenzyme A + PA(10:0/10:0); catalyst: 1-Acyl-sn-glycerol-3-phosphate acyltransferase epsilon

Proteins:
Glycerol-3-phosphate dehydrogenase [NAD(+)], cytoplasmic (GPD1, P21695); 1-Acyl-sn-glycerol-3-phosphate acyltransferase epsilon (AGPAT5, Q9NUQ2); Phosphatidate cytidylyltransferase 2 (CDS2, O95674); CDP-diacylglycerol--glycerol-3-phosphate 3-phosphatidyltransferase, mitochondrial (PGS1, Q32NB8); Phosphatidylglycerophosphatase and protein-tyrosine phosphatase 1 (PTPMT1, Q8WUK0); Cardiolipin synthase (CRLS1, Q9UJA2); Glycerol-3-phosphate acyltransferase

Genes in the diagram:
GPAM

Metabolites:
CDP-DG(10:0/10:0); Coenzyme A; Cytidine monophosphate; Cytidine triphosphate; Decanoyl-CoA; Dihydroxyacetone phosphate; Glycerol 3-phosphate; Hydrogen Ion; LysoPA(10:0/0:0); NAD; NADH; PA(10:0/10:0); PG(16:0/16:0); PGP(10:0/10:0); Phosphate; Pyrophosphate; Water

References:
PMID 16678169, PMID 21173190, PMID 22409430, PMID 18238778, PMID 16460752, PMID 24549054, PMID 7772607, PMID 14702039, PMID 17974005